# Metabolic pathways - Monoglobus pectinilyticus (part 3 of 4)
KEGG pathway mpec01100
Organism: Monoglobus pectinilyticus (Prokaryotes > Bacteria > Clostridia > Monoglobus)
The steps and any description are KEGG's general ones. This genome's genes are matched to them by orthology.
Only part of this genome's gene assignments is listed here.

Pantothenate biosynthesis, valine/L-aspartate => pantothenate (module M00119, partly present):
Step 2: 3-Methyl-2-oxobutanoic acid <=> 2-Dehydropantoate. 5,10-Methylenetetrahydrofolate + 3-Methyl-2-oxobutanoic acid + H2O <=> Tetrahydrofolate + 2-Dehydropantoate (R01226, EC 2.1.2.11). Catalysed by 3-methyl-2-oxobutanoate hydroxymethyltransferase: B9O19_01154.
Step 3: 2-Dehydropantoate <=> (R)-Pantoate. Reaction R02472.
Step 4: New starting compound: L-Aspartate <=> beta-Alanine. L-Aspartate <=> beta-Alanine + CO2 (R00489, EC 4.1.1.11). Catalysed by aspartate 1-decarboxylase: B9O19_01152.
Step 5: (R)-Pantoate + beta-Alanine <=> Pantothenate. ATP + (R)-Pantoate + beta-Alanine <=> AMP + Diphosphate + Pantothenate (R02473, EC 6.3.2.1). Catalysed by pantoate--beta-alanine ligase: B9O19_01153.

C10-C20 isoprenoid biosynthesis, bacteria (module M00364, partly present):
Step 1: Dimethylallyl diphosphate + Isopentenyl diphosphate <=> Geranyl diphosphate. Dimethylallyl diphosphate + Isopentenyl diphosphate <=> Diphosphate + Geranyl diphosphate (R01658, EC 2.5.1.1). Catalysed by geranylgeranyl diphosphate synthase, type II: B9O19_00431.
Step 2: Geranyl diphosphate + Isopentenyl diphosphate <=> trans,trans-Farnesyl diphosphate. Geranyl diphosphate + Isopentenyl diphosphate <=> Diphosphate + trans,trans-Farnesyl diphosphate (R02003, EC 2.5.1.10). Catalysed by geranylgeranyl diphosphate synthase, type II: B9O19_00431.
Step 3: trans,trans-Farnesyl diphosphate + Isopentenyl diphosphate <=> Geranylgeranyl diphosphate. trans,trans-Farnesyl diphosphate + Isopentenyl diphosphate <=> Diphosphate + Geranylgeranyl diphosphate (R02061, EC 2.5.1.29). Catalysed by geranylgeranyl diphosphate synthase, type II: B9O19_00431.

Adenine ribonucleotide biosynthesis, IMP => ADP,ATP (module M00049, partly present):
Step 1: IMP <=> N6-(1,2-Dicarboxyethyl)-AMP. GTP + IMP + L-Aspartate <=> GDP + Orthophosphate + N6-(1,2-Dicarboxyethyl)-AMP (R01135, EC 6.3.4.4). Catalysed by adenylosuccinate synthase: B9O19_00678.
Step 2: N6-(1,2-Dicarboxyethyl)-AMP <=> AMP. N6-(1,2-Dicarboxyethyl)-AMP <=> Fumarate + AMP (R01083, EC 4.3.2.2). Catalysed by adenylosuccinate lyase: B9O19_02266.
Step 3: AMP <=> ADP. ATP + AMP <=> 2 ADP (R00127, EC 2.7.4.3). Catalysed by adenylate kinase: B9O19_01210.
Step 4: ADP <=> ATP. Reaction R00331.

Pyrimidine ribonucleotide biosynthesis, UMP => UDP/UTP,CDP/CTP (module M00052, partly present):
Step 1: UMP <=> UDP. ATP + UMP <=> ADP + UDP (R00158, EC 2.7.4.22). Catalysed by uridylate kinase: B9O19_01371.
Step 2: UDP <=> UTP. Reaction R00156.
Step 3: UTP <=> CTP. ATP + UTP + Ammonia <=> ADP + Orthophosphate + CTP (R00571, EC 6.3.4.2). Catalysed by CTP synthase: B9O19_01155. Alternatively: ATP + UTP + L-Glutamine + H2O <=> ADP + Orthophosphate + CTP + L-Glutamate (R00573, EC 6.3.4.2). Catalysed by CTP synthase: B9O19_01155.
Step 4: CTP <=> CDP. Reaction R00570.

Isoleucine biosynthesis, pyruvate => 2-oxobutanoate (module M00535, partly present):
Step 1: Pyruvate <=> (R)-2-Methylmalate. Reaction R07399.
Step 2: (R)-2-Methylmalate <=> 2-Methylmaleate. (R)-2-Methylmalate <=> 2-Methylmaleate + H2O (R03896, EC 4.2.1.35). Catalysed by 3-isopropylmalate/(R)-2-methylmalate dehydratase large subunit: B9O19_01825; 3-isopropylmalate/(R)-2-methylmalate dehydratase small subunit: leuD.
Step 3: 2-Methylmaleate <=> D-erythro-3-Methylmalate. 2-Methylmaleate + H2O <=> D-erythro-3-Methylmalate (R03898, EC 4.2.1.35). Catalysed by 3-isopropylmalate/(R)-2-methylmalate dehydratase large subunit: B9O19_01825; 3-isopropylmalate/(R)-2-methylmalate dehydratase small subunit: leuD.
Step 4: D-erythro-3-Methylmalate <=> 2-Oxobutanoate. 2-Oxobutanoate + CO2 + NADH + H+ <=> D-erythro-3-Methylmalate + NAD+ (R00994, EC 1.1.1.85). Catalysed by 3-isopropylmalate dehydrogenase: B9O19_01827.

Fatty acid biosynthesis, initiation (module M00082, partly present):
Step 1: Acetyl-CoA <=> Malonyl-CoA. Reaction R00742.
Step 2: Malonyl-CoA <=> Malonyl-[acyl-carrier protein]. Malonyl-CoA + Acyl-carrier protein <=> CoA + Malonyl-[acyl-carrier protein] (R01626, EC 2.3.1.39). Catalysed by [acyl-carrier-protein] S-malonyltransferase: B9O19_01858.
Step 3: From the substrate of step 1: Acetyl-CoA <=> Acetyl-[acyl-carrier protein]. Reaction R01624.
Step 4: Acetyl-[acyl-carrier protein] + Malonyl-[acyl-carrier protein] <=> Acetoacetyl-[acp]. Reaction R04355 (B9O19_01861), as in step 1 of module M00083.
  Alternative to steps 3-4: Acetyl-CoA + Malonyl-[acyl-carrier protein] <=> Acetoacetyl-[acp]. Acetyl-CoA + Malonyl-[acyl-carrier protein] <=> Acetoacetyl-[acp] + CoA + CO2 (R10707, EC 2.3.1.180). Catalysed by 3-oxoacyl-[acyl-carrier-protein] synthase III: B9O19_01856.

Serine biosynthesis, glycerate-3P => serine (module M00020, partly present):
Step 1: 3-Phospho-D-glycerate <=> 3-Phosphonooxypyruvate. 3-Phospho-D-glycerate + NAD+ <=> 3-Phosphonooxypyruvate + NADH + H+ (R01513, EC 1.1.1.95). Catalysed by D-3-phosphoglycerate dehydrogenase / 2-oxoglutarate reductase: B9O19_02111.
Step 2: 3-Phosphonooxypyruvate <=> O-Phospho-L-serine. O-Phospho-L-serine + 2-Oxoglutarate <=> 3-Phosphonooxypyruvate + L-Glutamate (R04173, EC 2.6.1.52). Catalysed by phosphoserine aminotransferase: B9O19_02112.
Step 3: O-Phospho-L-serine <=> L-Serine. Reaction R00582.

Tyrosine biosynthesis, chorismate => HPP => tyrosine (module M00025, partly present):
Step 1: Chorismate <=> Prephenate (R01715, EC 5.4.99.5). Catalysed by chorismate mutase / prephenate dehydratase: B9O19_00284.
Step 2: Prephenate <=> 3-(4-Hydroxyphenyl)pyruvate. Prephenate + NAD+ <=> 3-(4-Hydroxyphenyl)pyruvate + CO2 + NADH + H+ (R01728, EC 1.3.1.12). Catalysed by prephenate dehydrogenase: B9O19_00288.
Step 3: 3-(4-Hydroxyphenyl)pyruvate <=> L-Tyrosine. Reaction R00734.

Glycogen degradation, glycogen => glucose-6P (module M00855, partly present):
Step 1: Starch <=> D-Glucose 1-phosphate. Starch + Orthophosphate <=> Amylose + D-Glucose 1-phosphate (R02111, EC 2.4.1.1). Catalysed by glycogen phosphorylase: B9O19_01596; 4-alpha-glucanotransferase: B9O19_00060.
Step 2: D-Glucose 1-phosphate <=> D-Glucose 6-phosphate (R08639, EC 5.4.2.2). Catalysed by phosphoglucomutase: B9O19_01556.

Further reactions:
  2-Hydroxymuconate <=> gamma-Oxalocrotonate (R03966, EC 5.3.2.6). Catalysed by 4-oxalocrotonate tautomerase: B9O19_00309.
  Acetaldehyde <=> Acetyl-CoA. Acetaldehyde + CoA + NAD+ <=> Acetyl-CoA + NADH + H+ (R00228, EC 1.2.1.10). Catalysed by acetaldehyde dehydrogenase / alcohol dehydrogenase: B9O19_02145.
  2-Hydroxy-5-methyl-cis,cis-muconate <=> 2-Oxo-5-methyl-cis-muconate (R05389, EC 5.3.2.6). Catalysed by 4-oxalocrotonate tautomerase: B9O19_00309.
  Acetyl-CoA <=> Pyruvate. 2 Reduced ferredoxin + Acetyl-CoA + CO2 + 2 H+ <=> 2 Oxidized ferredoxin + Pyruvate + CoA (R01196, EC 1.2.7.1, 1.2.7.11). Catalysed by pyruvate ferredoxin oxidoreductase alpha subunit: B9O19_00196; pyruvate ferredoxin oxidoreductase gamma subunit: B9O19_00197; 2-oxoglutarate/2-oxoacid ferredoxin oxidoreductase subunit alpha: B9O19_00211; 2-oxoglutarate/2-oxoacid ferredoxin oxidoreductase subunit beta: B9O19_00210; pyruvate-ferredoxin/flavodoxin oxidoreductase: B9O19_01330.
  Acetyl-CoA <=> Pyruvate. Pyruvate + CoA + Oxidized flavodoxin <=> Acetyl-CoA + CO2 + Reduced flavodoxin (R10866, EC 1.2.8.1). Catalysed by pyruvate-ferredoxin/flavodoxin oxidoreductase: B9O19_01330.
  Pyruvate <=> Phosphoenolpyruvate. ATP + Pyruvate + Orthophosphate <=> AMP + Phosphoenolpyruvate + Diphosphate (R00206, EC 2.7.9.1). Catalysed by pyruvate, orthophosphate dikinase: B9O19_01265.
  2-Oxoglutarate <=> L-Glutamate. L-Glutamate + NADP+ + H2O <=> 2-Oxoglutarate + Ammonia + NADPH + H+ (R00248, EC 1.4.1.13, 1.4.1.4). Catalysed by glutamate dehydrogenase (NADP+): B9O19_00727; glutamate synthase (NADPH) small chain: B9O19_00047, B9O19_00728.
  D-Erythrose 4-phosphate + Glycerone phosphate <=> Sedoheptulose 1,7-bisphosphate. Sedoheptulose 1,7-bisphosphate <=> Glycerone phosphate + D-Erythrose 4-phosphate (R01829, EC 4.1.2.13). Catalysed by fructose-bisphosphate aldolase, class II: B9O19_01898.
  Dihydropteroate <=> Dihydrofolate. ATP + Dihydropteroate + L-Glutamate <=> ADP + Orthophosphate + Dihydrofolate (R02237, EC 6.3.2.12, 6.3.2.17). Catalysed by dihydrofolate synthase / folylpolyglutamate synthase: B9O19_00114, B9O19_00724.
  L-Methionine <=> S-Adenosyl-L-methionine. Orthophosphate + Diphosphate + S-Adenosyl-L-methionine <=> ATP + L-Methionine + H2O (R00177, EC 2.5.1.6). Catalysed by S-adenosylmethionine synthetase: B9O19_00112.
  5'-Methylthioadenosine <=> S-Methyl-5-thio-D-ribose 1-phosphate. 5'-Methylthioadenosine + Orthophosphate <=> Adenine + S-Methyl-5-thio-D-ribose 1-phosphate (R01402, EC 2.4.2.28). Catalysed by purine-nucleoside/S-methyl-5'-thioadenosine phosphorylase / adenosine deaminase: B9O19_01341.
  alpha-D-Glucose 6-phosphate <=> beta-D-Glucose 6-phosphate (R02739, EC 5.3.1.9). Catalysed by glucose-6-phosphate isomerase: B9O19_00362.
  L-Glutamate <=> L-Glutamyl-tRNA(Glu). tRNA(Glu) + L-Glutamate + ATP <=> L-Glutamyl-tRNA(Glu) + Diphosphate + AMP (R05578, EC 6.1.1.17). Catalysed by glutamyl-tRNA synthetase: B9O19_01348.
  2-Phosphoglycolate <=> Glycolate. 2-Phosphoglycolate + H2O <=> Glycolate + Orthophosphate (R01334, EC 3.1.3.18). Catalysed by phosphoglycolate phosphatase: B9O19_00328.
  Uridine <=> alpha-D-Ribose 1-phosphate. Uridine + Orthophosphate <=> Uracil + alpha-D-Ribose 1-phosphate (R01876, EC 2.4.2.2). Catalysed by pyrimidine-nucleoside phosphorylase: deoA (B9O19_00103).
  Guanosine <=> alpha-D-Ribose 1-phosphate. Guanosine + Orthophosphate <=> Guanine + alpha-D-Ribose 1-phosphate (R02147, EC 2.4.2.1). Catalysed by purine-nucleoside phosphorylase: B9O19_02197; purine-nucleoside/S-methyl-5'-thioadenosine phosphorylase / adenosine deaminase: B9O19_01341.
  Riboflavin <=> FMN. ATP + Riboflavin <=> ADP + FMN (R00549, EC 2.7.1.26). Catalysed by riboflavin kinase / FMN adenylyltransferase: B9O19_01879.
  FMN <=> FAD. ATP + FMN <=> Diphosphate + FAD (R00161, EC 2.7.7.2). Catalysed by riboflavin kinase / FMN adenylyltransferase: B9O19_01879.
  UDP-glucose <=> UDP-glucuronate. UDP-glucose + H2O + 2 NAD+ <=> UDP-glucuronate + 2 NADH + 2 H+ (R00286, EC 1.1.1.22). Catalysed by UDPglucose 6-dehydrogenase: B9O19_01633.
  D-Xylulose <=> D-Xylulose 5-phosphate. ATP + D-Xylulose <=> ADP + D-Xylulose 5-phosphate (R01639, EC 2.7.1.17). Catalysed by xylulokinase: B9O19_00823.
  N-Succinyl-2-L-amino-6-oxoheptanedioate <=> N-Succinyl-LL-2,6-diaminoheptanedioate. N-Succinyl-LL-2,6-diaminoheptanedioate + 2-Oxoglutarate <=> N-Succinyl-2-L-amino-6-oxoheptanedioate + L-Glutamate (R04475, EC 2.6.1.17). Catalysed by acetylornithine/N-succinyldiaminopimelate aminotransferase: B9O19_01177.
  Phenylacetic acid <=> Phenylacetyl-CoA. ATP + Phenylacetic acid + CoA <=> AMP + Diphosphate + Phenylacetyl-CoA (R02539, EC 6.2.1.30). Catalysed by phenylacetate-CoA ligase: B9O19_00369, B9O19_01157, B9O19_01946.
  Nicotinate D-ribonucleotide <=> Deamino-NAD+. ATP + Nicotinate D-ribonucleotide <=> Diphosphate + Deamino-NAD+ (R03005, EC 2.7.7.18). Catalysed by nicotinate-nucleotide adenylyltransferase: B9O19_01392.
  Deamino-NAD+ <=> NAD+. ATP + Deamino-NAD+ + L-Glutamine + H2O <=> AMP + Diphosphate + NAD+ + L-Glutamate (R00257, EC 6.3.5.1). Catalysed by NAD+ synthase (glutamine-hydrolysing): B9O19_01261.
  Oxaloacetate + Propanoyl-CoA <=> 2-Methylcitrate. 2-Methylcitrate + CoA <=> Propanoyl-CoA + Oxaloacetate + H2O (R00931, EC 2.3.3.5). Catalysed by 2-methylcitrate synthase: B9O19_00325, B9O19_00734.
  (Z)-But-2-ene-1,2,3-tricarboxylate <=> (2S,3R)-3-Hydroxybutane-1,2,3-tricarboxylate. (2S,3R)-3-Hydroxybutane-1,2,3-tricarboxylate <=> (Z)-But-2-ene-1,2,3-tricarboxylate + H2O (R04425, EC 4.2.1.99). Catalysed by aconitate hydratase A / 2-methylisocitrate dehydratase: B9O19_01903.
  L-Leucine <=> 4-Methyl-2-oxopentanoate. L-Leucine + 2-Oxoglutarate <=> 4-Methyl-2-oxopentanoate + L-Glutamate (R01090, EC 2.6.1.42). Catalysed by branched-chain amino acid aminotransferase: B9O19_00059.
  Indoleglycerol phosphate <=> Indole. Indoleglycerol phosphate <=> Indole + D-Glyceraldehyde 3-phosphate (R02340, EC 4.2.1.20). Catalysed by tryptophan synthase alpha chain: B9O19_01151; tryptophan synthase beta chain: B9O19_01150.
  Acetate <=> Acetyl-CoA. ATP + Acetate + CoA <=> AMP + Diphosphate + Acetyl-CoA (R00235, EC 6.2.1.1). Catalysed by acetyl-CoA synthetase: B9O19_00256.
  CO2 <=> CO. CO + H2O + 2 Oxidized ferredoxin <=> CO2 + 2 Reduced ferredoxin + 2 H+ (R07157, EC 1.2.7.4). Catalysed by anaerobic carbon-monoxide dehydrogenase iron sulfur subunit: B9O19_01279.
  5,10-Methylenetetrahydrofolate <=> 5-Methyltetrahydrofolate. 5-Methyltetrahydrofolate + NAD+ <=> 5,10-Methylenetetrahydrofolate + NADH + H+ (R07168, EC 1.5.1.54). Catalysed by methylenetetrahydrofolate reductase (NADH): B9O19_00247.
  2-Oxo-3-hydroxy-4-phosphobutanoate <=> O-Phospho-4-hydroxy-L-threonine. O-Phospho-4-hydroxy-L-threonine + 2-Oxoglutarate <=> 2-Oxo-3-hydroxy-4-phosphobutanoate + L-Glutamate (R05085, EC 2.6.1.52). Catalysed by phosphoserine aminotransferase: B9O19_02112.
  Adenosine <=> Inosine. Adenosine + H2O <=> Inosine + Ammonia (R01560, EC 3.5.4.4). Catalysed by purine-nucleoside/S-methyl-5'-thioadenosine phosphorylase / adenosine deaminase: B9O19_01341.
  Inosine <=> Hypoxanthine. Inosine + Orthophosphate <=> Hypoxanthine + alpha-D-Ribose 1-phosphate (R01863, EC 2.4.2.1). Catalysed by purine-nucleoside phosphorylase: B9O19_02197; purine-nucleoside/S-methyl-5'-thioadenosine phosphorylase / adenosine deaminase: B9O19_01341.
  Thiamin monophosphate <=> Thiamine. Thiamin monophosphate + H2O <=> Thiamine + Orthophosphate (R02135, EC 3.1.3.100). Catalysed by ribosome biogenesis GTPase / thiamine phosphate phosphatase: B9O19_00123.
  Thiamine <=> Thiamin diphosphate. ATP + Thiamine <=> AMP + Thiamin diphosphate (R00619, EC 2.7.6.2). Catalysed by thiamine pyrophosphokinase: B9O19_00125.
  Dethiobiotin <=> Biotin. Dethiobiotin + Sulfur donor + 2 S-Adenosyl-L-methionine + 2 e- + 2 H+ <=> Biotin + 2 L-Methionine + 2 5'-Deoxyadenosine (R01078, EC 2.8.1.6). Catalysed by biotin synthase: B9O19_02053.
  L-Threonine <=> 2-Oxobutanoate. L-Threonine <=> 2-Oxobutanoate + Ammonia (R00996, EC 4.3.1.19). Catalysed by threonine dehydratase: B9O19_00666.
  S-Ribosyl-L-homocysteine <=> L-Homocysteine. S-Ribosyl-L-homocysteine <=> (S)-4,5-Dihydroxypentane-2,3-dione + L-Homocysteine (R01291, EC 4.4.1.21). Catalysed by S-ribosylhomocysteine lyase: B9O19_02198.
  7,8-Dihydroneopterin 3'-triphosphate <=> 6-Pyruvoyltetrahydropterin. 7,8-Dihydroneopterin 3'-triphosphate <=> 6-Pyruvoyltetrahydropterin + Triphosphate (R04286, EC 4.2.3.12). Catalysed by 6-pyruvoyltetrahydropterin/6-carboxytetrahydropterin synthase: B9O19_02034.
  dUTP <=> dUMP. dUTP + H2O <=> dUMP + Diphosphate (R02100, EC 3.6.1.23). Catalysed by dUTP diphosphatase: B9O19_01708.
  dTMP <=> dTDP. ATP + dTMP <=> ADP + dTDP (R02094, EC 2.7.4.9). Catalysed by dTMP kinase: B9O19_00111.
  Ammonia <=> L-Glutamine. ATP + L-Glutamate + Ammonia <=> ADP + Orthophosphate + L-Glutamine (R00253, EC 6.3.1.2). Catalysed by glutamine synthetase: B9O19_01105, B9O19_01619.
  L-Ribulose 5-phosphate <=> D-Xylulose 5-phosphate (R05850, EC 5.1.3.4). Catalysed by L-ribulose-5-phosphate 4-epimerase: araD (B9O19_00110).
  L-Serine <=> Pyruvate. L-Serine <=> Pyruvate + Ammonia (R00220, EC 4.3.1.19). Catalysed by threonine dehydratase: B9O19_00666.
  Decaprenol phosphate + UDP-N-acetyl-D-glucosamine <=> GlcNAc-pyrophosphoryldecaprenol. UDP-N-acetyl-D-glucosamine + Decaprenol phosphate <=> UMP + GlcNAc-pyrophosphoryldecaprenol (R12075, EC 2.7.8.35). Catalysed by UDP-GlcNAc:undecaprenyl-phosphate/decaprenyl-phosphate GlcNAc-1-phosphate transferase: B9O19_00401.
  UDP-alpha-D-galactose <=> UDP-glucose. UDP-glucose <=> UDP-alpha-D-galactose (R00291, EC 5.1.3.2). Catalysed by UDP-glucose 4-epimerase: B9O19_00300.
  1-Acyl-sn-glycerol 3-phosphate <=> Phosphatidate. Phosphatidate + CoA <=> 1-Acyl-sn-glycerol 3-phosphate + Acyl-CoA (R02241, EC 2.3.1.51). Catalysed by 1-acyl-sn-glycerol-3-phosphate acyltransferase: B9O19_00268.
  (S)-1-Pyrroline-5-carboxylate <=> L-Proline. L-Proline + NAD+ <=> (S)-1-Pyrroline-5-carboxylate + NADH + H+ (R01248, EC 1.5.1.2). Catalysed by pyrroline-5-carboxylate reductase: B9O19_02265.
  Prephenate <=> Phenylpyruvate. Prephenate <=> Phenylpyruvate + H2O + CO2 (R01373, EC 4.2.1.51). Catalysed by chorismate mutase / prephenate dehydratase: B9O19_00284.
  alpha-D-Glucose 6-phosphate <=> D-Glucose 1-phosphate. D-Glucose 1-phosphate <=> alpha-D-Glucose 6-phosphate (R00959, EC 5.4.2.2). Catalysed by phosphoglucomutase: B9O19_01556.
  Pectin <=> Pectate. Pectin + n H2O <=> n Methanol + Pectate (R02362, EC 3.1.1.11). Catalysed by pectinesterase: B9O19_00869.
  Phosphatidate <=> CDP-diacylglycerol. CTP + Phosphatidate <=> Diphosphate + CDP-diacylglycerol (R01799, EC 2.7.7.41). Catalysed by phosphatidate cytidylyltransferase: B9O19_01374.
  L-Arogenate <=> L-Phenylalanine. L-Arogenate <=> L-Phenylalanine + H2O + CO2 (R00691, EC 4.2.1.51). Catalysed by chorismate mutase / prephenate dehydratase: B9O19_00284.
  UDP-N-acetyl-alpha-D-glucosamine <=> UDP-N-acetyl-D-mannosamine (R00420, EC 5.1.3.14). Catalysed by UDP-N-acetylglucosamine 2-epimerase (non-hydrolysing): B9O19_00400.
  Ubiquinone + NADH + H+ => Ubiquinol + NAD+. Ubiquinone + NADH + H+ + 4 H+ <=> Ubiquinol + NAD+ + 4 H+ (R11945, EC 7.1.1.2). Catalysed by NADH-quinone oxidoreductase subunit G: B9O19_02157.
  D-Ribose 5-phosphate <=> 5-Phospho-alpha-D-ribose 1-diphosphate. ATP + D-Ribose 5-phosphate <=> AMP + 5-Phospho-alpha-D-ribose 1-diphosphate (R01049, EC 2.7.6.1). Catalysed by ribose-phosphate pyrophosphokinase: B9O19_01953.
  Malonyl-[acyl-carrier protein] + Hexadecanoyl-[acp] <=> 3-Oxostearoyl-[acp]. Hexadecanoyl-[acp] + Malonyl-[acyl-carrier protein] <=> 3-Oxostearoyl-[acp] + Acyl-carrier protein + CO2 (R07762, EC 2.3.1.179). Catalysed by 3-oxoacyl-[acyl-carrier-protein] synthase II: B9O19_01861.
  3-Oxostearoyl-[acp] <=> (3R)-3-Hydroxyoctadecanoyl-[acyl-carrier protein]. 3-Oxostearoyl-[acp] + NADPH + H+ <=> (3R)-3-Hydroxyoctadecanoyl-[acyl-carrier protein] + NADP+ (R07763, EC 1.1.1.100). Catalysed by 3-oxoacyl-[acyl-carrier protein] reductase: B9O19_00946, B9O19_01859.
  (3R)-3-Hydroxyoctadecanoyl-[acyl-carrier protein] <=> (2E)-Octadecenoyl-[acp]. (3R)-3-Hydroxyoctadecanoyl-[acyl-carrier protein] <=> (2E)-Octadecenoyl-[acp] + H2O (R07764, EC 2.3.1.-, 4.2.1.-). Catalysed by 3-hydroxyacyl-[acyl-carrier-protein] dehydratase: B9O19_01098.
  (2E)-Octadecenoyl-[acp] <=> Octadecanoyl-[acyl-carrier protein]. (2E)-Octadecenoyl-[acp] + NADH + H+ <=> Octadecanoyl-[acyl-carrier protein] + NAD+ (R07765, EC 1.3.1.9). Catalysed by enoyl-[acyl-carrier protein] reductase II: B9O19_01857.
  Propanoyl-CoA <=> Propanoyl phosphate. Propanoyl-CoA + Orthophosphate <=> Propanoyl phosphate + CoA (R00921, EC 2.3.1.8). Catalysed by phosphate acetyltransferase: B9O19_00089.
  L-Glutamate <=> L-Glutamine. L-Glutamine + H2O <=> L-Glutamate + Ammonia (R00256, EC 6.3.5.5). Catalysed by carbamoyl-phosphate synthase large subunit: B9O19_00827, B9O19_01327; carbamoyl-phosphate synthase small subunit: B9O19_01326.
  L-Glutamate <=> D-Glutamate (R00260, EC 5.1.1.3). Catalysed by glutamate racemase: B9O19_01838.
  2-Oxoglutarate <=> L-Glutamate. 2 L-Glutamate + NADP+ <=> L-Glutamine + 2-Oxoglutarate + NADPH + H+ (R00114, EC 1.4.1.13). Catalysed by glutamate synthase (NADPH) small chain: B9O19_00047, B9O19_00728.
  Pyridoxine <=> Pyridoxine phosphate. ATP + Pyridoxine <=> ADP + Pyridoxine phosphate (R01909, EC 2.7.1.35). Catalysed by pyridoxine kinase: B9O19_00424.
  Acetate <=> Acetyl adenylate. ATP + Acetate <=> Diphosphate + Acetyl adenylate (R00316, EC 6.2.1.1). Catalysed by acetyl-CoA synthetase: B9O19_00256.
  Acetyl adenylate <=> Acetyl-CoA. Acetyl adenylate + CoA <=> AMP + Acetyl-CoA (R00236, EC 6.2.1.1). Catalysed by acetyl-CoA synthetase: B9O19_00256.
  Pyruvate <=> Acetyl-CoA. Acetyl-CoA + Formate <=> CoA + Pyruvate (R00212, EC 2.3.1.54). Catalysed by formate C-acetyltransferase: B9O19_00137.
  Pyruvate <=> (S)-Lactate. (S)-Lactate + NAD+ <=> Pyruvate + NADH + H+ (R00703, EC 1.1.1.27). Catalysed by L-lactate dehydrogenase: B9O19_00958.
  D-Alanine <=> D-Alanyl-D-alanine. ATP + 2 D-Alanine <=> ADP + Orthophosphate + D-Alanyl-D-alanine (R01150, EC 6.3.2.4). Catalysed by D-alanine-D-alanine ligase: B9O19_00081, B9O19_01839.
  L-Cysteine + [Enzyme]-cysteine <=> [Enzyme]-S-sulfanylcysteine. [Enzyme]-cysteine + L-Cysteine <=> [Enzyme]-S-sulfanylcysteine + L-Alanine (R07460, EC 2.8.1.7). Catalysed by cysteine desulfurase: B9O19_01025, B9O19_01400, B9O19_02207.
  Phosphoenolpyruvate <=> Pyruvate. Nucleoside triphosphate + Pyruvate <=> NDP + Phosphoenolpyruvate (R02320, EC 2.7.1.40). Catalysed by pyruvate kinase: B9O19_00226.
  Oxaloacetate <=> Pyruvate. Oxaloacetate + 2 Sodium cation <=> Pyruvate + CO2 + 2 Sodium cation (R12212, EC 7.2.4.2). Catalysed by oxaloacetate decarboxylase (Na+ extruding) subunit alpha: B9O19_01888; carboxybiotin decarboxylase: B9O19_01889.
  5'-Methylthioadenosine <=> 5'-S-Methyl-5'-thioinosine. 5'-Methylthioadenosine + H2O <=> 5'-S-Methyl-5'-thioinosine + Ammonia (R09660, EC 3.5.4.31). Catalysed by 5-methylthioadenosine/S-adenosylhomocysteine deaminase: B9O19_02199.
  Mandelonitrile <=> Prunasin. Prunasin + H2O <=> Mandelonitrile + D-Glucose (R02558, EC 3.2.1.21). Catalysed by beta-glucosidase: B9O19_00681, B9O19_01543.
  Prunasin <=> Amygdalin. Prunasin + D-Glucose <=> Amygdalin + H2O (R02985, EC 3.2.1.21). Catalysed by beta-glucosidase: B9O19_00681, B9O19_01543.
  Quercetin <=> Isoquercitrin. Isoquercitrin + H2O <=> Quercetin + beta-D-Glucose (R13065, EC 3.2.1.21). Catalysed by beta-glucosidase: B9O19_00681, B9O19_01543.
  Glycerone phosphate <=> Methylglyoxal. Glycerone phosphate <=> Methylglyoxal + Orthophosphate (R01016, EC 4.2.3.3). Catalysed by methylglyoxal synthase: B9O19_00713.
  D-Fructose 6-phosphate <=> D-Fructose 1,6-bisphosphate. Diphosphate + D-Fructose 6-phosphate <=> Orthophosphate + D-Fructose 1,6-bisphosphate (R00764, EC 2.7.1.90). Catalysed by ATP-dependent phosphofructokinase / diphosphate-dependent phosphofructokinase: B9O19_01010, B9O19_01424, B9O19_01718.
  D-Ribulose 5-phosphate <=> D-Ribulose. ATP + D-Ribulose <=> ADP + D-Ribulose 5-phosphate (R01526, EC 2.7.1.16). Catalysed by L-ribulokinase: B9O19_00109.
  GTP <=> Guanosine 3'-diphosphate 5'-triphosphate. ATP + GTP <=> AMP + Guanosine 3'-diphosphate 5'-triphosphate (R00429, EC 2.7.6.5). Catalysed by GTP diphosphokinase / guanosine-3',5'-bis(diphosphate) 3'-diphosphatase: B9O19_02099.
  Guanosine 3'-diphosphate 5'-triphosphate <=> Guanosine 3',5'-bis(diphosphate). Guanosine 3'-diphosphate 5'-triphosphate + H2O <=> Guanosine 3',5'-bis(diphosphate) + Orthophosphate (R03409, EC 3.6.1.11, 3.6.1.40). Catalysed by exopolyphosphatase / guanosine-5'-triphosphate,3'-diphosphate pyrophosphatase: B9O19_01573.
  Guanosine 3',5'-bis(diphosphate) <=> GDP. Guanosine 3',5'-bis(diphosphate) + H2O <=> GDP + Diphosphate (R00336, EC 3.1.7.2). Catalysed by GTP diphosphokinase / guanosine-3',5'-bis(diphosphate) 3'-diphosphatase: B9O19_02099.
  GDP <=> GTP. GTP + Pyruvate <=> GDP + Phosphoenolpyruvate (R00430, EC 2.7.1.40). Catalysed by pyruvate kinase: B9O19_00226.
  Guanine <=> GMP. GMP + Diphosphate <=> Guanine + 5-Phospho-alpha-D-ribose 1-diphosphate (R01229, EC 2.4.2.8). Catalysed by hypoxanthine phosphoribosyltransferase: B9O19_00405.
  Xanthine <=> Xanthosine 5'-phosphate. Xanthosine 5'-phosphate + Diphosphate <=> Xanthine + 5-Phospho-alpha-D-ribose 1-diphosphate (R02142, EC 2.4.2.8). Catalysed by hypoxanthine phosphoribosyltransferase: B9O19_00405.
  Xanthosine <=> Xanthine. Xanthosine + Orthophosphate <=> Xanthine + alpha-D-Ribose 1-phosphate (R02297, EC 2.4.2.1). Catalysed by purine-nucleoside phosphorylase: B9O19_02197.
  dGTP <=> dGMP. dGTP + H2O <=> dGMP + Diphosphate (R01855, EC 3.6.1.-). Catalysed by XTP/dITP diphosphohydrolase: B9O19_01070.
  dGTP <=> Deoxyguanosine. dGTP + H2O <=> Deoxyguanosine + Triphosphate (R01856, EC 3.1.5.1). Catalysed by dGTPase: B9O19_00881.
  Deoxyguanosine <=> Guanine. Deoxyguanosine + Orthophosphate <=> Guanine + 2-Deoxy-D-ribose 1-phosphate (R01969, EC 2.4.2.1). Catalysed by purine-nucleoside phosphorylase: B9O19_02197.
  GTP <=> dGTP. GTP + Formate <=> dGTP + CO2 + H2O (R11633, EC 1.1.98.6). Catalysed by ribonucleoside-triphosphate reductase (formate): B9O19_01710, B9O19_02274.
  Folinic acid <=> 5,10-Methenyltetrahydrofolate. ATP + Folinic acid + H+ <=> ADP + Orthophosphate + 5,10-Methenyltetrahydrofolate (R02301, EC 6.3.3.2). Catalysed by 5-formyltetrahydrofolate cyclo-ligase: B9O19_01228.
  Tetrahydrofolate <=> 10-Formyltetrahydrofolate. L-Methionyl-tRNA + 10-Formyltetrahydrofolate <=> Tetrahydrofolate + N-Formylmethionyl-tRNA (R03940, EC 2.1.2.9). Catalysed by methionyl-tRNA formyltransferase: B9O19_00117.
  Tetrahydrofolate <=> 5,10-Methenyltetrahydrofolate. 5'-Phosphoribosylglycinamide + 5,10-Methenyltetrahydrofolate + H2O <=> 5'-Phosphoribosyl-N-formylglycinamide + Tetrahydrofolate (R04326, EC 2.1.2.2). Catalysed by phosphoribosylglycinamide formyltransferase 1: B9O19_02202.
  L-Methionine <=> Methanethiol. O-Acetyl-L-homoserine + Methanethiol <=> L-Methionine + Acetate (R00651, EC 2.5.1.49). Catalysed by O-acetylhomoserine (thiol)-lyase: B9O19_00506, B9O19_01504.
  P1,P4-Bis(5'-adenosyl)tetraphosphate <=> ADP. P1,P4-Bis(5'-adenosyl)tetraphosphate + H2O <=> 2 ADP (R00125, EC 3.6.1.41). Catalysed by bis(5'-nucleosyl)-tetraphosphatase (symmetrical): B9O19_01393.
  Adenosine <=> Adenine. Adenosine + Orthophosphate <=> Adenine + alpha-D-Ribose 1-phosphate (R01561, EC 2.4.2.1). Catalysed by purine-nucleoside phosphorylase: B9O19_02197; purine-nucleoside/S-methyl-5'-thioadenosine phosphorylase / adenosine deaminase: B9O19_01341.
  dATP <=> dADP. dATP + Pyruvate <=> dADP + Phosphoenolpyruvate (R01138, EC 2.7.1.40). Catalysed by pyruvate kinase: B9O19_00226.
  dADP <=> dAMP. ATP + dAMP <=> ADP + dADP (R01547, EC 2.7.4.3). Catalysed by adenylate kinase: B9O19_01210.
  Deoxyadenosine <=> Adenine. Deoxyadenosine + Orthophosphate <=> Adenine + 2-Deoxy-D-ribose 1-phosphate (R02557, EC 2.4.2.1). Catalysed by purine-nucleoside phosphorylase: B9O19_02197.
  ATP <=> dATP. ATP + Formate <=> dATP + CO2 + H2O (R11634, EC 1.1.98.6). Catalysed by ribonucleoside-triphosphate reductase (formate): B9O19_01710, B9O19_02274.
  Hypoxanthine <=> Deoxyinosine. Deoxyinosine + Orthophosphate <=> Hypoxanthine + 2-Deoxy-D-ribose 1-phosphate (R02748, EC 2.4.2.1). Catalysed by purine-nucleoside phosphorylase: B9O19_02197.
  IMP <=> Hypoxanthine. IMP + Diphosphate <=> Hypoxanthine + 5-Phospho-alpha-D-ribose 1-diphosphate (R01132, EC 2.4.2.8). Catalysed by hypoxanthine phosphoribosyltransferase: B9O19_00405.
  Dimethylallyl diphosphate <=> tRNA containing 6-isopentenyladenosine. Dimethylallyl diphosphate + tRNA adenine <=> Diphosphate + tRNA containing 6-isopentenyladenosine (R01122, EC 2.5.1.75). Catalysed by tRNA dimethylallyltransferase: B9O19_01958.
  2-Oxobutanoate <=> Propanoyl-CoA. 2 Oxidized ferredoxin + 2-Oxobutanoate + CoA <=> 2 Reduced ferredoxin + Propanoyl-CoA + CO2 + 2 H+ (R01199, EC 1.2.7.1). Catalysed by pyruvate ferredoxin oxidoreductase alpha subunit: B9O19_00196; pyruvate ferredoxin oxidoreductase gamma subunit: B9O19_00197.
  2-Oxobutanoate <=> Propanoyl-CoA. 2-Oxobutanoate + CoA <=> Propanoyl-CoA + Formate (R06987, EC 2.3.1.54). Catalysed by formate C-acetyltransferase: B9O19_00137.
